Leucine Biosynthesis (SMP0395254)

Organism: Pseudoflavonifractor capillosus ATCC 29799
Category: Metabolite Pathway / Metabolic
Propagated by homology from SMP0000831

Description
Leucine biosynthesis involves a five-step conversion process starting with the valine precursor 2-keto-isovalerate interacting with acetyl-CoA and water through a 2-isopropylmalate synthase resulting in Coenzyme A, hydrogen Ion and 2-isopropylmalic acid. The latter compound reacts with isopropylmalate isomerase which dehydrates the compound resulting in a Isopropylmaleate. This compound reacts with water through a isopropylmalate isomerase resulting in 3-isopropylmalate. This compound interacts with a NAD-driven D-malate / 3-isopropylmalate dehydrogenase results in 2-isopropyl-3-oxosuccinate. This compound interacts spontaneously with hydrogen resulting in the release of carbon dioxide and ketoleucine. Ketoleucine interacts in a reversible reaction with L-glutamic acid through a branched-chain amino-acid aminotransferase resulting in Oxoglutaric acid and L-leucine. L-leucine can then be exported outside the cytoplasm through a transporter: L-amino acid efflux transporter. In the final step, ketoleucine can be catalyzed to form L-leucine by branched-chain amino-acid aminotransferase (IlvE) and tyrosine aminotransferase (TryB). L-Glutamic acid can also be transformed into oxoglutaric acid by these two enzymes. Tyrosine aminotransferase can be suppressed by lecuine, and inhibited by 2-keto-isovarlerate and its end product, tyrosine. 2-ketoisocaproate can not be introduced if 2-keto-isovarlerate inhibit TyrB and IlvE is absent.